Path2Models BMID000000141946: Tyrosine metabolism
Organism: Spirochaeta caldaria (strain ATCC 51460 / DSM 7334 / H1)
8 reactions and 6 genes.
The model assigns no subsystems; reactions are grouped by the KEGG pathway of their KEGG reaction, so a group may be only a fragment of its pathway. Arrows are two-way because the pipeline did not curate directions.

1. L-tyrosine:2-oxoglutarate aminotransferase, EC 2.6.1.1, 2.6.1.5, 2.6.1.57, 2.6.1.9
   2-oxoglutarate + L-tyrosine zwitterion <=> 3-(4-hydroxyphenyl)pyruvate + L-glutamate  (intracellular)
   Genes: Spica_1321 or Spica_2437

2. L-Tyrosine:oxygen oxidoreductase (deaminating), EC 1.4.3.2
   H(+) + H2O + dioxygen + L-tyrosine zwitterion <=> H(+) + NH4(+) + 3-(4-hydroxyphenyl)pyruvate + hydrogen peroxide  (intracellular)
   Genes: Spica_1321 or Spica_2437

3. L-tyrosine:pyruvate aminotransferase, EC 2.6.1.58
   pyruvate + L-tyrosine zwitterion <=> 3-(4-hydroxyphenyl)pyruvate + L-alanine zwitterion  (intracellular)
   Genes: Spica_1321 or Spica_2437

4. 3,4-dihydroxyphenylethyleneglycol:NAD+ oxidoreductase, EC 1.1.1.1
   3,4-dihydroxyphenylethyleneglycol + NAD(+) <=> H(+) + NADH(2-) + 3,4-dihydroxymandelaldehyde  (intracellular)
   Genes: Spica_0014 or MetaCyc_GHIK_74_MONOMER or MetaCyc_GHIK_2145_MONOMER

5. 3,4-Dihydroxymandelaldehyde:NAD+ oxidoreductase, EC 1.2.1.3, 1.2.1.5
   H(+) + H(+) + NADH(2-) + 3,4-dihydroxymandelate <=> 3,4-dihydroxymandelaldehyde + H2O + NAD(+)  (intracellular)
   Genes: MetaCyc_GHIK_2586_MONOMER

6. 4-Hydroxyphenylethanol:NAD+ oxidoreductase, EC 1.1.1.1, 1.1.1.90
   H(+) + NADH(2-) + (4-hydroxyphenyl)acetaldehyde <=> 2-(4-hydroxyphenyl)ethanol + NAD(+)  (intracellular)
   Genes: MetaCyc_GHIK_74_MONOMER or MetaCyc_GHIK_2145_MONOMER

7. 3-Methoxy-4-hydroxyphenylglycolaldehyde:NAD+ oxidoreductase, EC 1.2.1.3, 1.2.1.5
   2 H(+) + NADH(2-) + vanillylmandelate <=> 3-methoxy-4-hydroxyphenylglycolaldehyde + H2O + NAD(+)  (intracellular)
   Genes: MetaCyc_GHIK_2586_MONOMER

8. 3,4-Dihydroxyphenylacetaldehyde:NAD+ oxidoreductase, EC 1.2.1.29, 1.2.1.3, 1.2.1.5
   2 H(+) + NADH(2-) + (3,4-dihydroxyphenyl)acetate <=> 3,4-dihydroxyphenylacetaldehyde + H2O + NAD(+)  (intracellular)
   Genes: MetaCyc_GHIK_2586_MONOMER

Genes: Spica_0014, MetaCyc_GHIK_74_MONOMER, MetaCyc_GHIK_2145_MONOMER, Spica_1321, Spica_2437, MetaCyc_GHIK_2586_MONOMER